Organism: Homo sapiens
Category: Metabolic

Reactions:
1. NADH + Dihydroxyacetone phosphate + Hydrogen Ion => NAD + Glycerol 3-phosphate; catalyst: Glycerol-3-phosphate dehydrogenase [NAD(+)], cytoplasmic (GPD1)
2. Nonadecanoyl-CoA + Glycerol 3-phosphate => Coenzyme A + LPA(19:0/0:0); catalyst: Glycerol-3-phosphate acyltransferase 1, mitochondrial (GPAM)
3. Isotetracosanoyl-CoA + LPA(19:0/0:0) => Coenzyme A + PA(19:0/i-24:0); catalyst: 1-acyl-sn-glycerol-3-phosphate acyltransferase alpha (AGPAT1)
4. Water + PA(19:0/i-24:0) => DG(19:0/i-24:0/0:0) + Phosphate; catalyst: Phosphatidate phosphatase LPIN1 (LPIN1)
5. DG(19:0/i-24:0/0:0) + Octanoyl-CoA => Coenzyme A + TG(19:0/i-24:0/8:0); catalyst: Diacylglycerol O-acyltransferase 1 (DGAT1)

Linked pathways:
Glycolysis via Dihydroxyacetone phosphate

Proteins:
Glycerol-3-phosphate acyltransferase 1, mitochondrial (GPAM, Q9HCL2); Glycerol-3-phosphate dehydrogenase [NAD(+)], cytoplasmic (GPD1, P21695); 1-acyl-sn-glycerol-3-phosphate acyltransferase alpha (AGPAT1, Q99943); Diacylglycerol O-acyltransferase 1 (DGAT1, O75907); Phosphatidate phosphatase LPIN1 (LPIN1, Q14693)

Metabolites:
Coenzyme A; DG(19:0/i-24:0/0:0); Dihydroxyacetone phosphate; Glycerol 3-phosphate; Hydrogen Ion; Isotetracosanoyl-CoA; LPA(19:0/0:0); NAD; NADH; Nonadecanoyl-CoA; Octanoyl-CoA; PA(19:0/i-24:0); Phosphate; TG(19:0/i-24:0/8:0); Water

Description:
A triglyceride (TG, triacylglycerol, TAG, or triacylglyceride) is an ester derived from glycerol and three fatty acids. Triglycerides are the main constituents of body fat in humans and other animals, as well as vegetable fat. They are also present in the blood to enable the bidirectional transference of adipose fat and blood glucose from the liver, and are a major component of human skin oils. (Wikipedia) De novo biosynthesis of triglycerides is also known as the phosphatidic acid pathway, and it is mainly associated with the liver and adipose tissue. All membrane-localized enzymes are coloured dark green in the image. First, dihydroxyacetone phosphate (or glycerone phosphate) from glycolysis is used by the cytosolic enzyme glycerol-3-phosphate dehydrogenase [NAD(+)] to synthesize sn-glycerol 3-phosphate. Second, the mitochondrial outer membrane enzyme glycerol-3-phosphate acyltransferase esterifies an acyl-group to the sn-1 position of sn-glycerol 3-phosphate to form 1-acyl-sn-glycerol 3-phosphate (lysophosphatidic acid or LPA). The next three steps are localized to the endoplasmic reticulum membrane. The enzyme 1-acyl-sn-glycerol-3-phosphate acyltransferase converts LPA into phosphatidic acid (1,2-diacyl-sn-glycerol 3-phosphate) by esterifying an acyl-group to the sn-2 position of the glycerol backbone. Next, magnesium-dependent phosphatidate phosphatase catalyzes the conversion of phosphatidic acid into diacylglycerol. Last, the enzyme diacylglycerol O-acyltransferase synthesizes triacylglycerol from diacylglycerol and a fatty acyl-CoA.

References:
PMID 18238778, PMID 21873652, PMID 16214399, PMID 8944226, PMID 24549054, PMID 7772607, PMID 14702039, PMID 17974005

Pathway: De Novo Triacylglycerol Biosynthesis TG(19:0/i-24:0/8:0) (SMP0033583, PW034485)